A KEGG organism pathway
Organism: Brucella ceti TE10759-12 (Prokaryotes > Bacteria > Alphaproteobacteria > Brucella)
Projected from a reference pathway through KEGG orthologs, so not all of it need apply to this organism.
Only part of this genome's gene assignments is listed here.

Reaction sequence 1:
1. D-Fructose 6-phosphate => D-Mannose 6-phosphate. D-Mannose 6-phosphate <=> D-Fructose 6-phosphate (R00772, EC 5.3.1.8). Catalysed by mannose-1-phosphate guanylyltransferase / mannose-6-phosphate isomerase: V910_200874.
2. D-Mannose 6-phosphate <=> D-Mannose 1-phosphate (R01818, EC 5.4.2.8). Catalysed by phosphomannomutase: V910_101426, V910_200873.
3. D-Mannose 1-phosphate <=> GDP-mannose. GTP + D-Mannose 1-phosphate <=> Diphosphate + GDP-mannose (R00885, EC 2.7.7.13). Catalysed by mannose-1-phosphate guanylyltransferase: V910_101425; mannose-1-phosphate guanylyltransferase / mannose-6-phosphate isomerase: V910_200874.
4. GDP-mannose => GDP-4-dehydro-6-deoxy-D-mannose. GDP-mannose <=> GDP-4-dehydro-6-deoxy-D-mannose + H2O (R00888, EC 4.2.1.47). Catalysed by GDPmannose 4,6-dehydratase: V910_101438, gmd (V910_200819).
5. GDP-4-dehydro-6-deoxy-D-mannose => GDP-4-amino-4,6-dideoxy-alpha-D-mannose. GDP-4-amino-4,6-dideoxy-alpha-D-mannose + 2-Oxoglutarate <=> GDP-4-dehydro-6-deoxy-D-mannose + L-Glutamate (R10460, EC 2.6.1.102). Catalysed by perosamine synthetase: V910_101439.

Reaction sequence 2 (genes listed for only part of it):
1. D-Ribulose 5-phosphate <=> D-Arabinose 5-phosphate. D-Arabinose 5-phosphate <=> D-Ribulose 5-phosphate (R01530, EC 5.3.1.13). Catalysed by arabinose-5-phosphate isomerase: V910_200021.
2. D-Arabinose 5-phosphate => 3-Deoxy-D-manno-octulosonate 8-phosphate. 3-Deoxy-D-manno-octulosonate 8-phosphate + Orthophosphate <=> Phosphoenolpyruvate + D-Arabinose 5-phosphate + H2O (R03254, EC 2.5.1.55). Catalysed by 2-dehydro-3-deoxyphosphooctonate aldolase (KDO 8-P synthase): V910_100854.
3. 3-Deoxy-D-manno-octulosonate 8-phosphate => 3-Deoxy-D-manno-octulosonate. Reaction R03350.
4. 3-Deoxy-D-manno-octulosonate => CMP-3-deoxy-D-manno-octulosonate. CTP + 3-Deoxy-D-manno-octulosonate <=> Diphosphate + CMP-3-deoxy-D-manno-octulosonate (R03351, EC 2.7.7.38). Catalysed by 3-deoxy-manno-octulosonate cytidylyltransferase (CMP-KDO synthetase): kdsB (V910_101926).

Further reactions:
UDP-glucose => UDP-glucuronate. UDP-glucose + H2O + 2 NAD+ <=> UDP-glucuronate + 2 NADH + 2 H+ (R00286, EC 1.1.1.22). Catalysed by UDPglucose 6-dehydrogenase: V910_200708.
N-Acetyl-D-mannosamine => N-Acetyl-D-mannosamine 6-phosphate. ATP + N-Acetyl-D-mannosamine <=> ADP + N-Acetyl-D-mannosamine 6-phosphate (R02705, EC 2.7.1.60). Catalysed by N-acetylmannosamine-6-phosphate 2-epimerase / N-acetylmannosamine kinase: V910_200828.
D-Glucose 1-phosphate <=> CDP-glucose. CTP + D-Glucose 1-phosphate <=> Diphosphate + CDP-glucose (R00956, EC 2.7.7.33). Catalysed by glucose-1-phosphate cytidylyltransferase: V910_200799.
UDP-2-acetamido-2-deoxy-alpha-D-ribo-hex-3-uluronate => UDP-2-acetamido-3-amino-2,3-dideoxy-alpha-D-glucuronate. UDP-2-acetamido-2-deoxy-alpha-D-ribo-hex-3-uluronate + L-Glutamate <=> UDP-2-acetamido-3-amino-2,3-dideoxy-alpha-D-glucuronate + 2-Oxoglutarate (R10141, EC 2.6.1.98). Catalysed by UDP-2-acetamido-2-deoxy-ribo-hexuluronate aminotransferase: V910_100418.
dTDP-4-oxo-6-deoxy-D-glucose <=> dTDP-4-dehydro-beta-L-rhamnose (R06514, EC 5.1.3.13). Catalysed by dTDP-4-dehydrorhamnose 3,5-epimerase: rfbC (V910_200801).
GDP-4-dehydro-6-deoxy-D-mannose => GDP-L-fucose. GDP-L-fucose + NADP+ <=> GDP-4-dehydro-6-deoxy-D-mannose + NADPH + H+ (R05692, EC 1.1.1.271). Catalysed by GDP-L-fucose synthase: V910_200820.
D-Glucose 1-phosphate <=> UDP-glucose. UTP + D-Glucose 1-phosphate <=> Diphosphate + UDP-glucose (R00289, EC 2.7.7.9). Catalysed by UTP--glucose-1-phosphate uridylyltransferase: V910_200023.
N-Acetyl-alpha-D-glucosamine 1-phosphate => UDP-N-acetyl-alpha-D-glucosamine. UTP + N-Acetyl-alpha-D-glucosamine 1-phosphate <=> Diphosphate + UDP-N-acetyl-alpha-D-glucosamine (R00416, EC 2.7.7.23). Catalysed by bifunctional UDP-N-acetylglucosamine pyrophosphorylase / glucosamine-1-phosphate N-acetyltransferase: glmU (V910_200670).

This pathway is O-Antigen nucleotide sugar biosynthesis - Brucella ceti TE10759-12.
KEGG pathway bcet00541
Class: Metabolism > Glycan biosynthesis and metabolism

Modules complete in this genome:
GDP-L-Fuc biosynthesis, GDP-Man => GDP-L-Fuc (M01016)
GDP-D-Rha4N biosynthesis, Fru-6P => GDP-D-Rha4N (M01006)
